One subsystem of 2_Group2_ENRICHMENT (AuReMe/MeneVal), a genome-scale metabolic model of an organism or community that the file does not name: 3 reactions and 2 genes.
The model file names no subsystems; reactions are grouped by the subsystem or pathway that their identifiers have in BiGG, VMH, KEGG or MetaCyc, so a group may be only a fragment of its pathway.

reaction | equation | compartment | EC | gene rule | PMID
RXN-14807 | D-arabinofuranose ⇌ D-Arabinose | cytosol | - | - | -
L-Arabitol:NADP+ 1-oxidoreductase | L-arabinitol + NADP+ ⇌ NADPH + L-Arabinose + H+ | cytosol | - | c0244 | -
Xylose isomerase | D-xylose ⇌ D-xylulose | cytosol | - | c4385 | -

Subsystem: superpathway of pentose and pentitol degradation